De Novo Triacylglycerol Biosynthesis TG(18:4(6Z,9Z,12Z,15Z)/22:1(13Z)/24:0) (SMP0067404, PW068414)

Organism: Mus musculus
Category: Metabolic

Summary:
A triglyceride (TG, triacylglycerol, TAG, or triacylglyceride) is an ester derived from glycerol and three fatty acids. Triglycerides are the main constituents of body fat in humans and other animals, as well as vegetable fat. They are also present in the blood to enable the bidirectional transference of adipose fat and blood glucose from the liver, and are a major component of human skin oils (Wikipedia). De novo biosynthesis of triglycerides is also known as the phosphatidic acid pathway, and it is mainly associated with the liver and adipose tissue. All membrane-localized enzymes are coloured dark green in the image. First, dihydroxyacetone phosphate (or glycerone phosphate) from glycolysis is used by the cytosolic enzyme glycerol-3-phosphate dehydrogenase [NAD(+)] to synthesize sn-glycerol 3-phosphate. Second, the mitochondrial outer membrane enzyme glycerol-3-phosphate acyltransferase esterifies an acyl-group to the sn-1 position of sn-glycerol 3-phosphate to form 1-acyl-sn-glycerol 3-phosphate (lysophosphatidic acid or LPA). The next three steps are localized to the endoplasmic reticulum membrane. The enzyme 1-acyl-sn-glycerol-3-phosphate acyltransferase converts LPA into phosphatidic acid (1,2-diacyl-sn-glycerol 3-phosphate) by esterifying an acyl-group to the sn-2 position of the glycerol backbone. Next, magnesium-dependent phosphatidate phosphatase catalyzes the conversion of phosphatidic acid into diacylglycerol. Last, the enzyme diacylglycerol O-acyltransferase synthesizes triacylglycerol from diacylglycerol and a fatty acyl-CoA.

Proteins:
Diacylglycerol O-acyltransferase 1 (Dgat1, Q9Z2A7); Glycerol-3-phosphate acyltransferase 1, mitochondrial (Gpam, Q61586); Phosphatidate phosphatase LPIN1 (Lpin1, Q91ZP3); 1-acyl-sn-glycerol-3-phosphate acyltransferase beta (Agpat2, Q8K3K7); Glycerol-3-phosphate dehydrogenase [NAD(+)], cytoplasmic (Gpd1, P13707)

Metabolites:
Coenzyme A; DG(18:4(6Z,9Z,12Z,15Z)/22:1(13Z)/0:0); Dihydroxyacetone phosphate; Erucoyl-CoA; Glycerol 3-phosphate; Hydrogen Ion; LPA(18:4(6Z,9Z,12Z,15Z)/0:0); NAD; NADH; PA(18:4(6Z,9Z,12Z,15Z)/22:1(13Z)); Phosphate; Stearidonoyl-CoA; TG(18:4(6Z,9Z,12Z,15Z)/22:1(13Z)/24:0); Tetracosanoyl-CoA; Water

Reactions and transport:
1. NADH + Dihydroxyacetone phosphate + Hydrogen Ion => NAD + Glycerol 3-phosphate; catalyst: Glycerol-3-phosphate dehydrogenase [NAD(+)], cytoplasmic (Gpd1)
2. Glycerol 3-phosphate + Stearidonoyl-CoA => Coenzyme A + LPA(18:4(6Z,9Z,12Z,15Z)/0:0); catalyst: Glycerol-3-phosphate acyltransferase 1, mitochondrial (Gpam)
3. Transport: LPA(18:4(6Z,9Z,12Z,15Z)/0:0) [Mitochondrial Outer Membrane] => LPA(18:4(6Z,9Z,12Z,15Z)/0:0) [Endoplasmic Reticulum Membrane]
4. LPA(18:4(6Z,9Z,12Z,15Z)/0:0) + Erucoyl-CoA => Coenzyme A + PA(18:4(6Z,9Z,12Z,15Z)/22:1(13Z)); catalyst: 1-acyl-sn-glycerol-3-phosphate acyltransferase beta (Agpat2)
5. PA(18:4(6Z,9Z,12Z,15Z)/22:1(13Z)) + Water => DG(18:4(6Z,9Z,12Z,15Z)/22:1(13Z)/0:0) + Phosphate; catalyst: Phosphatidate phosphatase LPIN1 (Lpin1)
6. DG(18:4(6Z,9Z,12Z,15Z)/22:1(13Z)/0:0) + Tetracosanoyl-CoA => Coenzyme A + TG(18:4(6Z,9Z,12Z,15Z)/22:1(13Z)/24:0); catalyst: Diacylglycerol O-acyltransferase 1 (Dgat1)

Linked pathways:
Glycolysis via Dihydroxyacetone phosphate

References:
PMID 8944226